# Cardiolipin Biosynthesis CL(15:0/20:0/i-21:0/a-25:0) (PW305861)

Organism: Mus musculus
Category: Metabolic
Propagated by homology from PW223888

## Summary
Cardiolipin (CL) is an important component of the inner mitochondrial membrane where it constitutes about 20% of the total lipid composition. It is essential for the optimal function of numerous enzymes that are involved in mitochondrial energy metabolism (Wikipedia). Cardiolipin biosynthesis occurs mainly in the mitochondria, but there also exists an alternative synthesis route for CDP-diacylglycerol that takes place in the endoplasmic reticulum. This second route may supplement this pathway. All membrane-localized enzymes are coloured dark green in the image. First, dihydroxyacetone phosphate (or glycerone phosphate) from glycolysis is used by the cytosolic enzyme glycerol-3-phosphate dehydrogenase [NAD(+)] to synthesize sn-glycerol 3-phosphate. Second, the mitochondrial outer membrane enzyme glycerol-3-phosphate acyltransferase esterifies an acyl-group to the sn-1 position of sn-glycerol 3-phosphate to form 1-acyl-sn-glycerol 3-phosphate (lysophosphatidic acid or LPA). Third, the enzyme 1-acyl-sn-glycerol-3-phosphate acyltransferase converts LPA into phosphatidic acid (PA or 1,2-diacyl-sn-glycerol 3-phosphate) by esterifying an acyl-group to the sn-2 position of the glycerol backbone. PA is then transferred to the inner mitochondrial membrane to continue cardiolipin synthesis. Fourth, magnesium-dependent phosphatidate cytidylyltransferase catalyzes the conversion of PA into CDP-diacylglycerol. Fifth, CDP-diacylglycerol--glycerol-3-phosphate 3-phosphatidyltransferase synthesizes phosphatidylglycerophosphate (PGP). Sixth, phosphatidylglycerophosphatase and protein-tyrosine phosphatase dephosphorylates PGP to form phosphatidylglycerol (PG). Last, cardiolipin synthase catalyzes the synthesis of cardiolipin by transferring a phosphatidyl group from a second CDP-diacylglycerol to PG. It requires a divalent metal cation cofactor.

## Reactions among these elements
1. Dihydroxyacetone phosphate + NADH => Glycerol 3-phosphate + NAD; catalyst: Glycerol-3-phosphate dehydrogenase [NAD(+)], cytoplasmic (Gpd1)
2. CDP-DG(15:0/15:0) + Glycerol 3-phosphate => PGP(15:0/15:0) + Cytidine monophosphate; catalyst: CDP-diacylglycerol--glycerol-3-phosphate 3-phosphatidyltransferase, mitochondrial

## Proteins
Glycerol-3-phosphate dehydrogenase [NAD(+)], cytoplasmic (Gpd1, P13707); Glycerol-3-phosphate dehydrogenase [NAD(+)], cytoplasmic (Gpd1, Q5DTS5); 1-Acyl-sn-glycerol-3-phosphate acyltransferase epsilon (Agpat5, Q9D1E8); 1-acyl-sn-glycerol-3-phosphate acyltransferase epsilon (Agpat5, Q8CGN6); Phosphatidate cytidylyltransferase 2 (Cds2, Q99L43); Phosphatidate cytidylyltransferase 2 (Cds2, Q6NSU1); CDP-diacylglycerol--glycerol-3-phosphate 3-phosphatidyltransferase, mitochondrial (Pgs1, Q8BHF7); CDP-diacylglycerol--glycerol-3-phosphate 3-phosphatidyltransferase, mitochondrial (Pgs1, Q8R4R7); Phosphatidylglycerophosphatase and protein-tyrosine phosphatase 1 (Ptpmt1, Q66GT5); Phosphatidylglycerophosphatase and protein-tyrosine phosphatase 1 (Ptpmt1, Q9D622); Glycerol-3-phosphate acyltransferase; Cardiolipin synthase

## Genes in the diagram
Gpam, Crls1

## Metabolites
CDP-DG(15:0/15:0); Coenzyme A; Cytidine monophosphate; Cytidine triphosphate; Dihydroxyacetone phosphate; Glycerol 3-phosphate; Hydrogen Ion; LysoPA(15:0/0:0); NAD; NADH; Oleoyl-CoA; PA(15:0/15:0); PG(16:0/16:0); PGP(15:0/15:0); Phosphate; Pyrophosphate; Tetradecanoyl-CoA ; Water